Path2Models BMID000000141401: Lysine biosynthesis
Organism: Salmonella paratyphi A (strain ATCC 9150 / SARB42)
16 reactions and 26 genes.
The model assigns no subsystems; reactions are grouped by the KEGG pathway of their KEGG reaction, so a group may be only a fragment of its pathway. Arrows are two-way because the pipeline did not curate directions.

- ATP + L-aspartate(1-) <-> 4-phosphonato-L-aspartic acid(2-) + ADP in the intracellular. ATP:L-aspartate 4-phosphotransferase (EC 2.7.2.4), encoded by SPA0002 or SPA3944 or SPA4037 or MetaCyc_GH9O_1_MONOMER or MetaCyc_GH9O_5072_MONOMER or MetaCyc_GH9O_5187_MONOMER.
- H(+) + 4-phosphonato-L-aspartic acid(2-) + NADPH <-> L-aspartate 4-semialdehyde + NADP(+) + phosphate in the intracellular. L-Aspartate-4-semialdehyde:NADP+ oxidoreductase (phosphorylating) (EC 1.2.1.11), encoded by SPA3390 or MetaCyc_GH9O_4384_MONOMER.
- H(+) + NADH(2-) + L-aspartate 4-semialdehyde <-> L-homoserine zwitterion + NAD(+) in the intracellular. L-Homoserine:NAD+ oxidoreductase (EC 1.1.1.3), encoded by SPA0002 or SPA3944.
- H(+) + L-aspartate 4-semialdehyde + NADPH <-> L-homoserine zwitterion + NADP(+) in the intracellular. L-homoserine:NADP+ oxidoreductase (EC 1.1.1.3), encoded by SPA0002 or SPA3944 or MetaCyc_GH9O_1_MONOMER or MetaCyc_GH9O_5072_MONOMER.
- H(+) + NADPH + (S)-2,3-dihydrodipicolinate <-> (S)-2,3,4,5-tetrahydrodipicolinate(2-) + NADP(+) in the intracellular. 2,3,4,5-Tetrahydrodipicolinate:NADP+ oxidoreductase (EC 1.3.1.26), encoded by SPA0065.
- H(+) + NADH(2-) + (S)-2,3-dihydrodipicolinate <-> (S)-2,3,4,5-tetrahydrodipicolinate(2-) + NAD(+) in the intracellular. 2,3,4,5-Tetrahydrodipicolinate:NAD+ oxidoreductase (EC 1.3.1.26), encoded by SPA0065.
- H2O + (S)-2,3,4,5-tetrahydrodipicolinate(2-) + succinyl-CoA(5-) <-> CoA + L-2-succinylamino-6-oxoheptanedioate(3-) in the intracellular. Succinyl-CoA:2,3,4,5-tetrahydropyridine-2,6-dicarboxylate N-succinyltransferase (EC 2.3.1.117), encoded by SPA0219.
- L-2-succinylamino-6-oxoheptanedioate(3-) + L-glutamate <-> N-(3-carboxylatopropionyl)-LL-2,6-diaminopimelate(2-) + 2-oxoglutarate in the intracellular. N-Succinyl-L-2,6-diaminoheptanedioate:2-oxoglutarate amino-transferase (EC 2.6.1.17), encoded by SPA3334 or MetaCyc_GH9O_4303_MONOMER.
- succinate(2-) + (2S,6S)-2,6-diaminopimelic acid dizwitterion <-> N-(3-carboxylatopropionyl)-LL-2,6-diaminopimelate(2-) + H2O in the intracellular. N-Succinyl-LL-2,6-diaminoheptanedioate amidohydrolase (EC 3.5.1.18), encoded by SPA0386 or MetaCyc_GH9O_464_MONOMER.
- H(+) + H2O + (S)-2,3,4,5-tetrahydrodipicolinate(2-) <-> (S)-2-amino-6-oxopimelate in the intracellular. R04336 (EC 3.5.99.-), no gene assigned.
- pyruvate + L-aspartate 4-semialdehyde <-> H(+) + H2O + (4S)-4-hydroxy-2,3,4,5-tetrahydro-(2S)-dipicolinate in the intracellular. L-aspartate-4-semialdehyde hydro-lyase [adding pyruvate and cyclizing; (2S,4S)-4-hydroxy-2,3,4,5-tetrahydrodipicolinate-forming] (EC 4.3.3.-, 4.3.3.7), encoded by SPA0380 or MetaCyc_GH9O_458_MONOMER.
- H(+) + UDP-N-acetylmuramoyl-L-alanyl-D-glutamyl-6-carboxy-L-lysyl-D-alanyl-D-alanine + ADP + phosphate <-> UDP-N-acetylmuramoyl-L-alanyl-D-gamma-glutamyl-meso-2,6-diaminoheptanedioate(4-) + ATP + D-alanyl-D-alanine in the intracellular. UDP-N-acetylmuramoyl-L-alanyl-D-glutamyl-meso-2,6-diaminoheptanedioate:D-alanyl-D-alanine ligase(ADP-forming) (EC 6.3.2.10, 6.3.2.15), encoded by SPA0126 or MetaCyc_GH9O_157_MONOMER.
- H(+) + UDP-N-acetylmuramoyl-L-alanyl-D-gamma-glutamyl-meso-2,6-diaminoheptanedioate(4-) + ADP + phosphate <-> ATP + meso-2,6-diaminopimelic acid dizwitterion + UDP-N-acetylmuramoyl-L-alanyl-D-glutamate(4-) in the intracellular. UDP-N-acetylmuramoyl-L-alanyl-D-glutamate:(L)-meso-2,6-diaminoheptanedioate gamma-ligase (ADP-forming) (EC 6.3.2.13), encoded by SPA0125 or MetaCyc_GH9O_156_MONOMER.
- (2S,6S)-2,6-diaminopimelic acid dizwitterion <-> meso-2,6-diaminopimelic acid dizwitterion in the intracellular. LL-2,6-Diaminoheptanedioate 2-epimerase (EC 5.1.1.7), encoded by SPA3788 or MetaCyc_GH9O_4889_MONOMER.
- H(+) + meso-2,6-diaminopimelic acid dizwitterion <-> CO(2) + L-lysinium(1+) in the intracellular. meso-2,6-diaminoheptanedioate carboxy-lyase (L-lysine-forming) (EC 4.1.1.20), encoded by SPA0504 or SPA2880 or MetaCyc_GH9O_3742_MONOMER.
- H2O + but-1-ene-1,2,4-tricarboxylate <-> (2R)-homocitrate in the intracellular. 2-Hydroxybutane-1,2,4-tricarboxylate hydro-lyase (EC 4.2.1.114, 4.2.1.36, 4.2.1.79), encoded by SPA1164.